Galactose metabolism in an organism or community that the file does not name
Subsystem of TBhypo2152 (celawson87/reverseEcology), a genome-scale metabolic model of an organism or community that the file does not name. It holds 3 reactions and 4 genes.
The model file names no subsystems; reactions are grouped by the subsystem or pathway that their identifiers have in BiGG, VMH, KEGG or MetaCyc, so a group may be only a fragment of its pathway.

1. UTP:alpha-D-hexose-1-phosphate uridylyltransferase (rxn00355_c), EC 2.7.7.10
   UTP + D-Galactose 1-phosphate ⇌ PPi + UDP-galactose  (cytosol)
   Genes: TBhypo2152_CDS_236 or TBhypo2152_CDS_235

2. UDPglucose 4-epimerase (rxn00214_c), EC 5.1.3.2
   UDP-glucose ⇌ UDP-galactose  (cytosol)
   Genes: TBhypo2152_CDS_440

3. ATP:D-tagatose-6-phosphate 1-phosphotransferase (rxn02314_c), EC 2.7.1.11, 2.7.1.144, 2.7.1.56
   ATP + D-Tagatose 6-phosphate ⇌ ADP + D-Tagatose 1,6-biphosphate  (cytosol)
   Genes: TBhypo2152_CDS_519

Genes: TBhypo2152_CDS_236, TBhypo2152_CDS_235, TBhypo2152_CDS_519, TBhypo2152_CDS_440